Reactions with no subsystem in Neisseria meningitidis LNP21362
Subsystem of 1386087.3 (emmamglass/PATHGENN), a genome-scale metabolic model of Neisseria meningitidis LNP21362. It holds 83 reactions and 87 genes.
Identifiers like syw:SYNW1841 are KEGG genes, often of other species, which seem to stand in for this genome's matching genes.

reaction | equation | compartment | EC | gene rule | PMID
Plastoquinol:oxidized-plastocyanin oxidoreductase | Plastoquinol-9 + 2 Oxidized plastocyanin ⇌ Plastoquinone A + 2 Reduced plastocyanin + 2 H+ | cytosol | 1.10.9.1 | syw:SYNW1841 | -
Plastoquinol:oxidized-plastocyanin oxidoreductase | Plastoquinol-1 + 2 Oxidized plastocyanin ⇌ Plastoquinone-1 + 2 H+ + 2 Reduced plastocyanin | cytosol | 1.10.9.1 | syw:SYNW1841 | -
[enzyme]-S-sulfanylcysteine:tRNA-uridine sulfurtransferase(ATP-hydrolysing) | tRNA uridine + C15812 + ATP ⇌ tRNA containing s2U + C15811 + PPi + AMP | cytosol | 2.8.1.4 | nme:NMB1556 or rxy:Rxyl_1354 | -
Hydrogen Sulfide Nadp Oxidoreductase | H2S + 3 H2O + NADP ⇌ Sulfite + NADPH + 5 H+ | cytosol | - | nmh:NMBH4476_1021 or nme:NMB1151 or bmyc:DJ92_1849 or rpc:RPC_0660 | -
O3-Acetyl-L-serine acetate-lyase (adding hydrogen sulfide) | H2S2O3 + O-Acetyl-L-serine + trdrd ⇌ Acetate + H+ + Sulfite + L-Cysteine + trdox | cytosol | 2.5.1.47, 2.5.1.49 | nme:NMB0763 or pfla:Pflav_073950 | -
O-Succinylhomoserine (Thiol)-Lyase | L-Cysteine + O-Succinyl-L-homoserine → Cystathionine + Succinate + H+ | cytosol | 2.5.1.48 | nme:NMB0802 | -
Protein biosynthesis | 0.5 L-Alanine + 0.25 L-Arginine + 0.5 L-Asparagine + 0.5 L-Aspartate + 0.05 L-Cysteine + 0.25 L-Glutamine + 0.5 L-Glutamate + 0.5 Glycine + 0.05 L-Histidine + 0.5 L-Isoleucine + 0.5 L-Leucine + 0.5 L-Lysine + 0.25 L-Methionine + 0.5 L-Phenylalanine + 0.25 L-Proline + 0.5 L-Serine + 0.5 L-Threonine + 0.05 L-Tryptophan + 0.25 L-Tyrosine + 0.5 L-Valine + H2O + 20 ATP → Protein biosynthesis + 20 ADP + 20 Phosphate | cytosol | - | - | -
Biomass Reaction | 0.4 Protein biosynthesis + 0.15 RNA transcription + 0.05 DNA replication + 0.05 Lipid + 0.2 Cofactor Pool + 20 H2O + 20 ATP → Biomass + 20 ADP + 20 Phosphate | cytosol | - | - | -
dTDPglucose 4-epimerase | dTDPglucose ⇌ dTDP-galactose | cytosol | 5.1.3.2 | nme:NMB0064 or mbas:ALGA_1254 or nma:NMA0190 or nmz:NMBNZ0533_0083 or nmp:NMBB_0082 | -
Cytochrome C Oxidase | O2 + 4 H+ + 4 Cytochrome c2+ ⇌ 2 H2O + 4 Cytochrome c3+ | cytosol | 1.7.2.1, 1.9.3.1 | abs:AZOBR_p440047 or vim:GWK91_14365 or hhy:Halhy_4875 | -
Ferrocytochrome C Oxygen Oxidoreductase | 3 O2 + 12 H+ + 4 Cytochrome c2+ ⇌ 6 H2O + 4 Cytochrome c3+ | cytosol | - | - | -
precorrin-6Y C5,15-methyltransferase (decarboxylating) | Cobalt-precorrin 6B + 2 S-Adenosyl-L-methionine ⇌ Cobalt-precorrin 8 + CO2 + 2 S-Adenosyl-homocysteine + H+ | cytosol | 2.1.1.132 | nvn:NVIE_023040 or hav:AT03_05660 or tah:SU86_006525 or step:IC006_1623 | -
S-adenosyl-L-methionine:tRNA 5-methylaminomethyl-2-thiouridinemethyltransferase | tRNA containing 5-aminomethyl-2-thiouridine + S-Adenosyl-L-methionine ⇌ tRNA containing 5-methylaminomethyl-2-thiouridylate + S-Adenosyl-homocysteine + H+ | cytosol | 2.1.1.61 | aqs:DKK66_00210 | -
Malate Oxidase | O2 + L-Malate → H2O2 + Oxaloacetate | cytosol | 1.1.3.3 | nme:NMB2096 or acti:UA75_05545 | -
UDP-glucose:ditrans,octacis-undecaprenyl-phosphate glucose phosphotransferase | (2Z,6Z,10Z,14Z,18Z,22Z,26Z,30Z,34E,38E)-3,7,11,15,19,23,27,31,35,39,43-undecamethyltetratetraconta-2,6,10,14,18,22,26,30,34,38,42-undecaen-1-yl phosphate + UDP-glucose ⇌ alpha-D-Glucopyranosyl-diphospho-ditrans,octacis-undecaprenol + UMP | cytosol | 2.7.8.31 | psin:CAK95_10775 | -
tRNA-guanine:queuine tRNA-ribosyltransferase | Base Q + tRNA guanine ⇌ tRNA queuine + Guanine | cytosol | 2.4.2.29 | psf:PSE_3210 or nme:NMB0719 | -
3'(2'),5'-BISPHOSPHATE-NUCLEOTIDASE-RXN | H2O + Adenosine 3-5-bisphosphate → Phosphate + AMP | cytosol | 3.1.3.7 | nme:NMB1824 or dal:Dalk_2742 | -
ATP:N-acetyl-D-glucosamine 1-phosphotransferase | N-Acetyl-beta-D-glucosamine + ATP ⇌ 2-acetamido-2-deoxy-1-O-phosphonato-alpha-D-glucopyranose + ADP + H+ | cytosol | 2.7.1.162 | nmm:NMBM01240149_1807 or sino:SS05631_c38080 or mro:MROS_1678 | -
CTP:tRNA cytidylyltransferase | tRNA with a 3' cytidine + CTP ⇌ tRNA with a 3' CC + PPi + H+ | cytosol | 2.7.7.72 | bbat:Bdt_1797 or nme:NMB1241 | -
ATP:tRNA adenylyltransferase | tRNA with a 3' CC + ATP ⇌ tRNA with a 3' CCA end + PPi + H+ | cytosol | 2.7.7.72 | bbat:Bdt_1797 or nme:NMB1241 | -
N-Acetylmuramoyl-Ala amidohydrolase | N-Acetylmuramoyl-Ala + H2O ⇌ N-Acetyl-D-muramoate + L-Alanine | cytosol | 3.5.1.28 | ssp:SSP2357 or top:TOPB45_0428 or roc:HF520_02550 or nme:NMB0987 or nme:NMB0456 or rli:RLO149_c011420 or nmh:NMBH4476_1088 | -
Histidinol dehydrogenase | H2O + 2 NAD + L-Histidinol ⇌ 2 NADH + 3 H+ + L-Histidine | cytosol | 1.1.1.23 | nme:NMB1581 | -
Dihydrolipoamide Dehydrogenase | Dihydrolipoamide + NAD ⇌ Lipoamide + NADH + H+ | cytosol | 1.8.1.4 | nme:NMB0957 or nmq:NMBM04240196_1214 or nme:NMB1344 | -
3-Methyl-2-Oxobutanoate:Lipoamide Oxidoreductase(Decarboxylating And Acceptor-2-Methylpropanoylating) | H+ + 3-Methyl-2-oxobutanoate + Lipoamide → S-(2-Methylpropionyl)-dihydrolipoamide + CO2 | cytosol | 1.2.4.4 | phm:PSMK_10410 | -
2-oxoisovalerate dehydrogenase, putative / 3-methyl-2-oxobutanoate dehydrogenase, putative / branched-chain alpha-keto acid dehydrogenase E1 alpha subunit, putative | 2-Oxo-3-methylvalerate + H+ + Lipoamide ⇌ S-(2-Methylbutanoyl)-dihydrolipoamide + CO2 | cytosol | 1.2.4.4 | phm:PSMK_10410 | -
PYRUVATEDECARB-RXN | Pyruvate + H+ + Lipoamide → CO2 + S-Acetyldihydrolipoamide | cytosol | 1.2.4.1 | nme:NMB1341 | -
2-oxoglutarate synthase | CO2 + H+ + Succinyl-CoA + Reducedferredoxin ⇌ CoA + 2-Oxoglutarate + Oxidizedferredoxin | cytosol | 1.2.7.3 | vdi:Vdis_2275 | -
(FeFe)-hydrogenase | 2 H+ + 2 Reducedferredoxin ⇌ 2 Oxidizedferredoxin + H2 | cytosol | 1.12.7.2, 1.12.99.- | thg:TCELL_1277 or emi:Emin_1130 or ton:TON_1592 | -
E 4 Hydroxy 3 Methylbut 2 En 1 Yl Diphosphate Oxidized Ferredoxin Oxidoreductase Hydrating | 10 H+ + 5 2-C-methyl-D-erythritol2-4-cyclodiphosphate + 2 Reducedferredoxin ⇌ 5 H2O + 5 1-Hydroxy-2-methyl-2-butenyl 4-diphosphate + 2 Oxidizedferredoxin | cytosol | - | - | -
rxn41598_c | 40 H2O + 40 ATP + N2 + 12 Reduced-ferredoxins ⇌ 40 ADP + 40 Phosphate + 2 NH3 + 26 H+ + 3 H2 + 12 Oxidized-ferredoxins | cytosol | 1.18.6.2 | - | -
NADH:(quinone-acceptor) oxidoreductase | Vitamin K + NADH + H+ ⇌ Reduced Vitamin K + NAD | cytosol | 1.6.5.2 | esj:SJ05684_b55300 or meth:MBMB1_1731 or dat:HRM2_16600 or nfl:COO91_09406 | -
Aconitate Hydratase, Glyoxysome | Citrate ⇌ Isocitrate | cytosol | 4.2.1.3 | nmp:NMBB_1801 or dex:HWD60_11570 | -
Fadh2:Nad+ Oxidoreductase | NADH + FAD + H+ ⇌ NAD + FADH2 | cytosol | 1.5.1.37 | nma:NMA0614 or lje:BUE77_07795 | -
Reduced-Riboflavin:Nad+ Oxidoreductase | Riboflavin + NADH + 2 H+ ⇌ Reduced riboflavin + NAD | cytosol | 1.5.1.30, 1.5.1.41 | nma:NMA0614 or lje:BUE77_07795 | -
Pled | 2 GTP ⇌ cdiGMP + 2 PPi + 2 H+ | cytosol | 2.7.7.65 | fgg:FSB75_09435 or ccro:CMC5_062170 or pep:AQ505_20000 or dba:Dbac_1483 | -
ATP:adenylylsulfate 3'-phosphotransferase | Adenylylselenate + ATP ⇌ 3'-Phosphoadenylylselenate + ADP + H+ | cytosol | 2.7.1.25 | lug:FPZ22_04235 or pmob:HG718_01310 or taz:TREAZ_1731 or brk:CWS35_01960 or sno:Snov_3279 or rpt:Rpal_0824 | -
(S)-2-Acetolactate pyruvate-lyase (carboxylating) | 2-Hydroxyethyl-ThPP + Pyruvate ⇌ (2S)-2-hydroxy-2-methyl-3-oxobutanoate + TPP | cytosol | 2.2.1.6 | rub:GBA63_11955 or nms:NMBM01240355_1489 or nme:NMB1576 | -
(S)-2-Aceto-2-hydroxybutanoate pyruvate-lyase (carboxylating) | 2-Oxobutyrate + 2-Hydroxyethyl-ThPP ⇌ 2-Aceto-2-hydroxybutanoate + TPP | cytosol | 2.2.1.6 | rub:GBA63_11955 or nms:NMBM01240355_1489 or nme:NMB1576 | -
2-Acetolactate pyruvate-lyase (carboxylating) | Pyruvate + 2-Hydroxyethyl-ThPP ⇌ TPP + ALCTT | cytosol | 2.2.1.6 | rub:GBA63_11955 or nms:NMBM01240355_1489 or nme:NMB1576 | -
Protein N6 Octanoyl Lysine Sulfur Sulfurtransferase | Protein N6-(octanoyl)lysine + S-Adenosyl-L-methionine + 2 S ⇌ 5'-Deoxyadenosine + Protein N6-(lipoyl)lysine + L-Methionine + H+ | cytosol | - | nme:NMB1216 | -
tRNA containing 5-carboxymethylaminomethyl-2-thiouridine:oxygenoxidoreductase | tRNA containing cnm5s2U + H2O + O2 ⇌ tRNA containing 5-aminomethyl-2-thiouridine + H2O2 + Glyoxalate | cytosol | 1.5.3.- | aqs:DKK66_00210 | -
Monocarboxylic acid amide amidohydrolase | Monocarboxylic acid amide + H2O ⇌ NH3 + Carboxylic acid | cytosol | 3.5.1.4 | vei:Veis_0353 or lagg:B0E33_10030 | -
Atp:L-Selenomethione S-Adenosyltransferase | Selenomethionine + H2O + ATP ⇌ Se-Adenosylselenomethionine + Phosphate + PPi + H+ | cytosol | 2.5.1.6 | nme:NMB1799 | -
Udp-N-Acetyl-D-Galactosamine:D-Glucuronyl-N-Acetyl-1,3-Beta-D-Galactosaminylproteoglycan Beta-1,4-N-Acetylgalactosaminyltransferase | D-Glucuronyl-N-acetyl-1,3-beta-D-galactosaminylproteoglycan + UDP-N-acetyl-D-galactosamine ⇌ N-Acetyl-beta-D-galactosaminyl-1,4-beta-D-glucuronyl-N-acetyl-1,3- beta-D-galactosaminylproteoglycan + UDP | cytosol | 2.4.1.175 | cph:Cpha266_2341 | -
Alpha-D-Glucuronate:N-Acetyl-Beta-D-Galactosaminyl-(1->4)-Beta-D-Glucuronosyl-Proteoglycan 3-Beta-Glucuronosyltransferase | N-Acetyl-beta-D-galactosaminyl-(1->4)-beta-D- glucuronosylproteoglycan + UDPglucuronate ⇌ beta-D-Glucuronosyl-(1->3)-N-acetyl-beta-D-galactosaminyl-(1->4)- beta-D-glucuronosylproteoglycan + UDP | cytosol | 2.4.1.226 | cph:Cpha266_2341 | -
Nicotinate Nucleotide Pyrophosphate Phosphoribosyltransferase Carboxylating | H+ + 5 PRPP + 3 Quinolinate → 13 CO + 6 PPi + 3 Nicotinate ribonucleotide | cytosol | - | nme:NMB0396 | -
UDP-N-acetyl-D-glucosamine:protein-O-beta-N-acetyl-D-glucosaminyl transferase | [Protein]-L-serine + UDP-N-acetylglucosamine ⇌ [Protein]-3-O-(N-acetyl-D-glucosaminyl)-L-serine + UDP | cytosol | 2.4.1.255 | app:CAP2UW1_1847 | -
1.3.1.10-RXN | Acyl-[acyl-carrier protein] + NADP ⇌ trans-2,3-Dehydroacyl-[acyl-carrier protein] + NADPH + H+ | cytosol | 1.3.1.10, 1.3.1.104, 1.3.1.39 | nme:NMB0336 | -
(5-L-Glutamyl)-Peptide:Se-Methylselenocysteine 5-Glutamyltransferase | Se-Methylselenocysteine + (5-L-Glutamyl)-peptide ⇌ 5-L-Glutamyl-Se-methylselenocysteine + Peptide | cytosol | 2.3.2.2 | nme:NMB1057 | -
gamma-glutamyltranspeptidase family protein | Leukotriene C4 + H2O ⇌ LTD4 + 2-Aminoglutaric acid | cytosol | 2.3.2.2 | nme:NMB1057 | -
Gamma Glutamyl Beta Aminopropiononitrile Amidohydrolase | 2-Aminoglutaric acid + H+ + L-3-Cyanoalanine → gamma-Glutamyl-3-aminopropiononitrile + H2O + CO2 | cytosol | - | nme:NMB1057 | -
Methanol Hydrogen Peroxide Oxidoreductase | H2O2 + Methanol → Formaldehyde + 2 H2O | cytosol | 1.11.1.21, 1.11.1.6, 1.11.1.7 | nme:NMB0216 | -
4-(phosphonooxy)threonine:NAD oxidoreductase | NAD + 4-(Phosphonooxy)-threonine → NADH + CO2 + 3-Amino-2-oxopropyl phosphate | cytosol | 1.1.1.262 | nmp:NMBB_0207 | -
rxn01267 | H+ + Quinolinate → CO2 + Niacin | cytosol | - | - | -
diacylglycerol kinase (n-C14:0) | 1,2-Diacyl-sn-glycerol ditetradecanoyl + ATP ⇌ 1,2-ditetradecanoyl-sn-glycerol 3-phosphate + ADP | cytosol | 2.7.1.107 | - | -
Phospholipase A1 (phosphatidate, n-C14:0) (periplasm) | H2O + 1,2-ditetradecanoyl-sn-glycerol 3-phosphate ⇌ Myristic acid + 2-tetradecanoyl-sn-glycerol 3-phosphate + H+ | cytosol | 3.1.1.32 | - | -
Lysophospholipase L2 (2-acylglycerophosphotidate, n-C14:0) | H2O + 2-tetradecanoyl-sn-glycerol 3-phosphate ⇌ 2 H+ + Glycerol-3-phosphate + Myristic acid | cytosol | 3.1.1.5 | - | -
Phosphatidylglycerol synthase (n-C16:0) | CDP-1,2-dihexadecanoylglycerol + Glycerol-3-phosphate ⇌ Phosphatidylglycerophosphate dihexadecanoyl + CMP | cytosol | 2.7.8.5 | - | -
Lipid composition | 0.005 Phosphatidylglycerophosphate ditetradecanoyl + 0.005 Diglucosyl-1,2 dipalmitoylglycerol + 0.005 Diglucosyl-1,2 dimyristoylglycerol + 0.005 Phosphatidylglycerophosphate dihexadecanoyl + 0.005 Phosphatidylglycerol dioctadecanoyl + 0.005 Monoglucosyl-1,2 dipalmitoylglycerol + 0.005 Monoglucosyl-1,2 dimyristoylglycerol → Lipid | cytosol | - | - | -
Lysophospholipase L2 (2-acylglycerophosphotidate, n-C16:0) | H2O + 2-hexadecanoyl-sn-glycerol 3-phosphate ⇌ 2 H+ + Glycerol-3-phosphate + Palmitate | cytosol | 3.1.1.5 | - | -
Phosphatidylglycerol synthase (n-C14:0) | Glycerol-3-phosphate + CDP-1,2-ditetradecanoylglycerol ⇌ CMP + Phosphatidylglycerophosphate ditetradecanoyl | cytosol | 2.7.8.5 | - | -
Phospholipase A1 (phosphatidate, n-C16:0) (periplasm) | H2O + 1,2-dihexadecanoyl-sn-glycerol 3-phosphate ⇌ 2-hexadecanoyl-sn-glycerol 3-phosphate + H+ + Palmitate | cytosol | 3.1.1.32 | - | -
CDP-Diacylglycerol pyrophostatase (n-C14:0) | CDP-1,2-ditetradecanoylglycerol + H2O ⇌ CMP + H+ + 1,2-ditetradecanoyl-sn-glycerol 3-phosphate | cytosol | 3.6.1.26 | - | -
myristoyl-UDP-glucosyltransferase (monoglucosyl) | UDP-glucose + 1,2-Diacyl-sn-glycerol ditetradecanoyl ⇌ Monoglucosyl-1,2 dimyristoylglycerol + UDP | cytosol | - | - | -
myristoyl-UDP-glucosyltransferase (diglucosyl) | UDP-glucose + Monoglucosyl-1,2 dimyristoylglycerol ⇌ UDP + Diglucosyl-1,2 dimyristoylglycerol | cytosol | - | - | -
palmitoyl-UDP-glucosyltransferase (monoglucosyl) | 1,2-Diacyl-sn-glycerol dihexadecanoyl + UDP-glucose ⇌ Monoglucosyl-1,2 dipalmitoylglycerol + UDP | cytosol | - | - | -
palmitoyl-UDP-glucosyltransferase (diglucosyl) | UDP-glucose + Monoglucosyl-1,2 dipalmitoylglycerol ⇌ UDP + Diglucosyl-1,2 dipalmitoylglycerol | cytosol | - | - | -
CDP-Diacylglycerol pyrophostatase (n-C16:0) | CDP-1,2-dihexadecanoylglycerol + H2O ⇌ 1,2-dihexadecanoyl-sn-glycerol 3-phosphate + CMP + H+ | cytosol | 3.6.1.26 | - | -
diacylglycerol kinase (n-C16:0) | ATP + 1,2-Diacyl-sn-glycerol dihexadecanoyl ⇌ ADP + 1,2-dihexadecanoyl-sn-glycerol 3-phosphate | cytosol | 2.7.1.107 | - | -
Deoxycytidine kinase | dGTP + Deoxycytidine ⇌ ADP + H+ + dCMP | cytosol | 2.7.1.74 | - | -
RNA transcription | 0.5 CTP + 0.5 UTP + 2 ATP + 0.5 GTP + H2O → RNA transcription + 2 ADP + 2 Phosphate + PPi | cytosol | - | - | -
stearoyl-CoA desaturase (n-C18:0CoA -> n-C18:1CoA) | NADPH + O2 + 2 H+ + strcoa ⇌ 2 H2O + NADP + Octadecenoyl-CoA | cytosol | - | - | -
Fatty acid oxidation (double bond on even num. carbon), peroxisomal | Octadecenoyl-CoA + 8 H2O + 8 NAD + NADPH + 8 O2 + 8 CoA ⇌ 8 NADH + NADP + 9 Acetyl-CoA + 8 H2O2 + 8 H+ | cytosol | - | - | -
Acetyl-Coa Carboxylase (Biotin-Dependent) | Carboxybiotin-carboxyl-carrier protein + Acetyl-CoA ⇌ Holo-[carboxylase] + Malonyl-CoA | cytosol | 6.4.1.2 | nmh:NMBH4476_1510 or nmh:NMBH4476_1032 | -
biotin carboxylase | ATP + H2CO3 + Holo-[carboxylase] ⇌ ADP + Phosphate + H+ + Carboxybiotin-carboxyl-carrier protein | cytosol | 6.3.4.14 | nme:NMB1861 | -
Cofactor Pool | 0.005 Mn2+ + 0.005 Na+ + 0.005 Ca2+ + 0.005 K+ + 0.005 BIOT + 0.005 PAN + 0.005 Pyridoxol + 0.005 Folate + 0.005 Nicotinamide + 0.005 ABEE + 0.005 Riboflavin + 0.005 Thiamin + 0.005 Co2+ + 0.005 Mg + 0.005 Fe2+ + 0.005 Cl- + 0.005 Acetyl-CoA + 0.0005 CoA + 0.0005 FAD + 0.005 NAD + 0.005 NADH + 0.005 NADP + 0.005 NADPH + 0.005 ATP + 0.005 ADP + 0.5 Phosphate + 0.005 PPi + 0.005 GTP + 0.005 GDP → Cofactor Pool | cytosol | - | - | -
Fatty acid oxidation (n-C16:0) | 7 NADH + PPi + AMP + 8 Acetyl-CoA + 8 H+ + 7 FADH2 → 7 H2O + ATP + 7 NAD + 8 CoA + 7 FAD + Palmitate | cytosol | - | - | -
Fatty acid oxidation (tetradecanoate) | 6 NADH + PPi + AMP + 7 Acetyl-CoA + 7 H+ + 6 FADH2 → 6 H2O + ATP + 6 NAD + 7 CoA + 6 FAD + Myristic acid | cytosol | - | - | -
DNA replication | dATP + 0.5 dCTP + TTP + 0.5 dGTP + 4 ATP + H2O → DNA replication + 4 ADP + 4 Phosphate + PPi | cytosol | - | - | -
Sodium Pump | H2O [extracellular] + ATP [cytosol] + 2 K+ [extracellular] + 3 Na+ [extracellular] ⇌ ADP [cytosol] + Phosphate [cytosol] + H+ [cytosol] + 2 K+ [cytosol] + 3 Na+ [cytosol] | several | 3.6.3.9, 7.2.2.l | - | -
stearoyl-1-acylglycerol-3-phosphate O-acyltransferase | H+ + strcoa + 1-octadecanoyl-sn-glycerol 3-phosphate ⇌ CoA + 1,2-dioctadecanoyl-sn-glycerol 3-phosphate | cytosol | 2.3.1.51 | - | -
cardiolipin hydrolase (periplasm, n-C18:0) | cardiolipin tetraoctadecanoyl + H2O ⇌ 1,2-dioctadecanoyl-sn-glycerol 3-phosphate + Phosphatidylglycerol dioctadecanoyl | cytosol | - | - | -
cardiolipin synthase (periplasmic, n-C18:0) | 2 Phosphatidylglycerol dioctadecanoyl ⇌ Glycerol + cardiolipin tetraoctadecanoyl | cytosol | - | - | -